AGORA2 Cutibacterium acnes FZ1 2 0: Alanine and aspartate metabolism
Organism: Cutibacterium acnes FZ1 2 0
12 reactions and 15 genes.

1. L-alanine dehydrogenase (ALAD_L), EC 1.4.1.1
   L-alanine + H2O + NAD+ → H+ + NADH + Ammonium + Pyruvate  (cytosol)
   Genes: 1276649.3.2337.peg or 1276649.3.2348.peg

2. D-alanine aminotransferase (ALATA_D3)
   L-glutamate + Pyruvate ⇌ 2-Oxoglutarate + D-alanine  (cytosol)

3. Aspartate Transaminase (ASPTA), EC 2.6.1.1
   2-Oxoglutarate + L-aspartate ⇌ L-glutamate + Oxaloacetate  (cytosol)
   Genes: 1276649.3.911.peg or 1276649.3.912.peg

4. D-alanine--D-alanine ligase (EC 6.3.2.4) (ALAALA)
   2 D-alanine + ATP → ADP + D-Alanyl-D-alanine + H+ + phosphate  (cytosol)

5. Alanine Racemase (ALAR), EC 5.1.1.1
   L-alanine ⇌ D-alanine  (cytosol)
   Genes: 1276649.3.2360.peg

6. N-Acetyl-L-Aspartate Amidohydrolase (NACASPAH), EC 3.5.1.15
   N-acetyl-L-aspartate(2-) + H2O → Acetate + L-aspartate  (cytosol)
   Genes: WP_002543865.1 or TIA1EST31_RS06230

7. Argininosuccinate Synthase (ARGSS), EC 6.3.4.5
   L-aspartate + ATP + L-citrulline → AMP + N(omega)-(L-Arginino)succinate + H+ + Diphosphate  (cytosol)
   Genes: 1276649.3.2260_23.peg

8. Argininosuccinate Lyase (ARGSL), EC 4.3.2.1
   N(omega)-(L-Arginino)succinate ⇌ L-arginine + Fumarate  (cytosol)
   Genes: 1276649.3.1408_26.peg or 1276649.3.2055_25.peg

9. Asparagine Synthase (Glutamine-Hydrolysing) (ASNS1), EC 6.3.5.4
   L-aspartate + ATP + L-glutamine + H2O → AMP + L-asparagine + L-glutamate + H+ + Diphosphate  (cytosol)

10. L-Asparagine:hydroxylamine gamma-aspartyltransferase (HAGAT)
   L-asparagine + H+ + Hydroxylamine ⇌ L-Aspartylhydroxamate + Ammonium  (cytosol)
   Genes: WP_032496889.1 or WP_002542865.1

11. L-Asparagine Amidohydrolase / Cyanoamino Acid Metabolism / Nitrogen Metabolism Ec:3.5.1.1 Ec:3.5.1.38 (r0127)
   L-asparagine + H2O → L-aspartate + Ammonium  (cytosol)
   Genes: 1276649.3.385_16.peg

12. L-aspartase (ASPT), EC 4.3.1.1
   L-aspartate → Fumarate + Ammonium  (cytosol)
   Genes: WP_075260225.1 or TIA1EST31_RS10360

Genes: 1276649.3.2337.peg, 1276649.3.2348.peg, 1276649.3.2360.peg, 1276649.3.1408_26.peg, 1276649.3.2055_25.peg, 1276649.3.2260_23.peg, WP_075260225.1, TIA1EST31_RS10360, 1276649.3.911.peg, 1276649.3.912.peg, WP_032496889.1, WP_002542865.1, WP_002543865.1, TIA1EST31_RS06230, 1276649.3.385_16.peg